One subsystem of SRR9205655.asm1 (Gibbons-Lab/2021_microbiome_course_data), a genome-scale metabolic model of an organism or community that the file does not name: 8 reactions and 4 genes.
The model file names no subsystems; reactions are grouped by the subsystem or pathway that their identifiers have in BiGG, VMH, KEGG or MetaCyc, so a group may be only a fragment of its pathway.

- Carboxymycobactin T (R=8 carbon, final carbon is carboxyl group) [cytosol] + H+ [periplasm] -> Carboxymycobactin T (R=8 carbon, final carbon is carboxyl group) [periplasm] + H+ [cytosol]. Carboxymycobactin secretion  to periplasm, no gene assigned.
- Carboxymycobactin T (R=8 carbon, final carbon is carboxyl group) [periplasm] + H+ [periplasm] -> Carboxymycobactin T (R=8 carbon, final carbon is carboxyl group) [extracellular space] + H+ [cytosol]. Carboxymycobactin secretion  to extracellular, no gene assigned.
- ATP [cytosol] + Fe(III)dicitrate [periplasm] + H2O [cytosol] -> ADP [cytosol] + Fe(III)dicitrate [cytosol] + H+ [cytosol] + Phosphate [cytosol]. Iron transport from ferric dicitrate via ABC system  periplasm, encoded by k141_102_32 and k141_105_8.
- 2 Citrate + Iron (Fe3+) <-> Fe(III)dicitrate in the cytosol. Ferric dicitrate chelation, spontaneous (no gene).
- Ferrypyoverdine P putida KT2440 specific [extracellular space] + H+ [periplasm] -> Ferrypyoverdine P putida KT2440 specific [periplasm] + H+ [cytosol]. Ferrypioverdine  Pputida specific  Ton dependent transport, no gene assigned.
- 2 Ferrypyoverdine P putida KT2440 specific + Reduced pyrroloquinoline-quinone <-> 2 Fe2+ + 2 H+ + Pyrroloquinoline-quinone + 2 Pyoverdine P putida specific in the periplasm. Ferrypyoverdine  dissociation reduction  Pputida specific, no gene assigned.
- ATP [cytosol] + H2O [cytosol] + Pyoverdine P putida specific [periplasm] -> ADP [cytosol] + H+ [cytosol] + Phosphate [cytosol] + Pyoverdine P putida specific [extracellular space]. Pyoverdine export system, encoded by k141_51_47 and k141_67_58.
- Iron (Fe3+) + Pyoverdine P putida specific <-> Ferrypyoverdine P putida KT2440 specific in the extracellular space. Ferripyoverdine complex formation  P putida KT2440 specific, spontaneous (no gene).

Genes: k141_102_32, k141_105_8, k141_51_47, k141_67_58

Subsystem: Iron uptake and metabolism